# Lipoic acid metabolism - Burkholderia sp. HB1
KEGG pathway buq00785
Organism: Burkholderia sp. HB1 (Prokaryotes > Bacteria > Betaproteobacteria > Burkholderia)
Derived from the reference map by orthology, which does not show that the pathway is active here.
Class: Metabolism > Metabolism of cofactors and vitamins

Pyruvate oxidation, pyruvate => acetyl-CoA (module M00307, complete in this genome):
Step 1: Pyruvate + Thiamin diphosphate => 2-(alpha-Hydroxyethyl)thiamine diphosphate. Pyruvate + Thiamin diphosphate <=> 2-(alpha-Hydroxyethyl)thiamine diphosphate + CO2 (R00014, EC 1.2.4.1). Catalysed by pyruvate dehydrogenase E1 component: aceE (AC233_11800).
Step 2: 2-(alpha-Hydroxyethyl)thiamine diphosphate + Enzyme N6-(lipoyl)lysine <=> [Dihydrolipoyllysine-residue acetyltransferase] S-acetyldihydrolipoyllysine + Thiamin diphosphate (R03270, EC 1.2.4.1). Catalysed by pyruvate dehydrogenase E1 component: aceE.
Step 3: [Dihydrolipoyllysine-residue acetyltransferase] S-acetyldihydrolipoyllysine => Acetyl-CoA + Enzyme N6-(dihydrolipoyl)lysine. Acetyl-CoA + Enzyme N6-(dihydrolipoyl)lysine <=> CoA + [Dihydrolipoyllysine-residue acetyltransferase] S-acetyldihydrolipoyllysine (R02569, EC 2.3.1.12). Catalysed by pyruvate dehydrogenase E2 component (dihydrolipoyllysine-residue acetyltransferase): AC233_11795.
- Alternative to steps 1-3: Pyruvate => Acetyl-CoA. Pyruvate + CoA + NAD+ <=> Acetyl-CoA + CO2 + NADH + H+ (R00209, EC 1.2.1.104). Catalysed by pyruvate dehydrogenase E1 component: aceE; dihydrolipoyl dehydrogenase: AC233_09420, AC233_11790, AC233_27495; pyruvate dehydrogenase E2 component (dihydrolipoyllysine-residue acetyltransferase): AC233_11795.
Step 4: Enzyme N6-(dihydrolipoyl)lysine <=> Enzyme N6-(lipoyl)lysine. Enzyme N6-(dihydrolipoyl)lysine + NAD+ <=> Enzyme N6-(lipoyl)lysine + NADH + H+ (R07618, EC 1.8.1.4). Catalysed by dihydrolipoyl dehydrogenase: AC233_09420, AC233_11790, AC233_27495.

Lipoic acid biosynthesis, plants and bacteria, octanoyl-ACP => dihydrolipoyl-E2/H (module M00881, complete in this genome):
Step 1: Octanoyl-[acp] => [Lipoyl-carrier protein E2]-N6-octanoyl-L-lysine. Octanoyl-[acp] + Lipoyl-carrier protein E2 <=> [Lipoyl-carrier protein E2]-N6-octanoyl-L-lysine + Acyl-carrier protein (R12427, EC 2.3.1.181). Catalysed by lipoyl(octanoyl) transferase: AC233_01365.
Step 2: [Lipoyl-carrier protein E2]-N6-octanoyl-L-lysine => Enzyme N6-(dihydrolipoyl)lysine. [Lipoyl-carrier protein E2]-N6-octanoyl-L-lysine + [Fe-S] cluster scaffold protein carrying a [4Fe-4S]2+ cluster + 2 S-Adenosyl-L-methionine + 2 Reduced [2Fe-2S] ferredoxin + 8 H+ <=> Enzyme N6-(dihydrolipoyl)lysine + [Fe-S] cluster scaffold protein + 2 Hydrogen sulfide + 4 Fe2+ + 2 L-Methionine + 2 5'-Deoxyadenosine + 2 Oxidized [2Fe-2S] ferredoxin (R12423, EC 2.8.1.8). Catalysed by lipoyl synthase: AC233_01370.
Step 3: From the substrate of step 1: Octanoyl-[acp] => [Glycine cleavage system H]-N6-octanoyl-L-lysine. Octanoyl-[acp] + Glycine cleavage system H <=> [Glycine cleavage system H]-N6-octanoyl-L-lysine + Acyl-carrier protein (R12428, EC 2.3.1.181). Catalysed by lipoyl(octanoyl) transferase: AC233_01365.
Step 4: [Glycine cleavage system H]-N6-octanoyl-L-lysine => Dihydrolipoylprotein. [Glycine cleavage system H]-N6-octanoyl-L-lysine + [Fe-S] cluster scaffold protein carrying a [4Fe-4S]2+ cluster + 2 S-Adenosyl-L-methionine + 2 Reduced [2Fe-2S] ferredoxin + 8 H+ <=> Dihydrolipoylprotein + [Fe-S] cluster scaffold protein + 2 Hydrogen sulfide + 4 Fe2+ + 2 L-Methionine + 2 5'-Deoxyadenosine + 2 Oxidized [2Fe-2S] ferredoxin (R12424, EC 2.8.1.8). Catalysed by lipoyl synthase: AC233_01370.

Glycine cleavage system (module M00621, complete in this genome):
Step 1: Glycine + Lipoylprotein <=> [Protein]-S8-aminomethyldihydrolipoyllysine + CO2 (R03425, EC 1.4.4.2). Catalysed by glycine cleavage system P protein (glycine dehydrogenase): AC233_17575.
Step 2: [Protein]-S8-aminomethyldihydrolipoyllysine + Tetrahydrofolate <=> Dihydrolipoylprotein + 5,10-Methylenetetrahydrofolate + Ammonia (R04125, EC 2.1.2.10). Catalysed by glycine cleavage system T protein (aminomethyltransferase): AC233_17565.
Step 3: Dihydrolipoylprotein <=> Lipoylprotein. Dihydrolipoylprotein + NAD+ <=> Lipoylprotein + NADH + H+ (R03815, EC 1.8.1.4). Catalysed by dihydrolipoyl dehydrogenase: AC233_09420, AC233_11790, AC233_27495.
Step 4: From the substrate of step 2: Glycine + Tetrahydrofolate => Ammonia + 5,10-Methylenetetrahydrofolate. Glycine + Tetrahydrofolate + NAD+ <=> 5,10-Methylenetetrahydrofolate + Ammonia + CO2 + NADH + H+ (R01221, EC 1.4.1.27). Catalysed by glycine cleavage system P protein (glycine dehydrogenase): AC233_17575; dihydrolipoyl dehydrogenase: AC233_09420, AC233_11790, AC233_27495; glycine cleavage system T protein (aminomethyltransferase): AC233_17565; glycine cleavage system H protein: AC233_17570.

Further reactions:
- 2-Oxoglutarate + Thiamin diphosphate => 3-Carboxy-1-hydroxypropyl-ThPP. 2-Oxoglutarate + Thiamin diphosphate <=> 3-Carboxy-1-hydroxypropyl-ThPP + CO2 (R00621, EC 1.2.4.2). Catalysed by 2-oxoglutarate dehydrogenase E1 component: sucA (AC233_09430), AC233_27745.
- 3-Carboxy-1-hydroxypropyl-ThPP + Enzyme N6-(lipoyl)lysine <=> [Dihydrolipoyllysine-residue succinyltransferase] S-succinyldihydrolipoyllysine + Thiamin diphosphate (R03316, EC 1.2.4.2). Catalysed by 2-oxoglutarate dehydrogenase E1 component: sucA, AC233_27745.
- [Dihydrolipoyllysine-residue succinyltransferase] S-glutaryldihydrolipoyllysine => Enzyme N6-(dihydrolipoyl)lysine + Glutaryl-CoA. Glutaryl-CoA + Enzyme N6-(dihydrolipoyl)lysine <=> CoA + [Dihydrolipoyllysine-residue succinyltransferase] S-glutaryldihydrolipoyllysine (R02571, EC 2.3.1.61). Catalysed by 2-oxoglutarate dehydrogenase E2 component (dihydrolipoamide succinyltransferase): AC233_09425.
- [Dihydrolipoyllysine-residue succinyltransferase] S-succinyldihydrolipoyllysine => Succinyl-CoA + Enzyme N6-(dihydrolipoyl)lysine. Succinyl-CoA + Enzyme N6-(dihydrolipoyl)lysine <=> CoA + [Dihydrolipoyllysine-residue succinyltransferase] S-succinyldihydrolipoyllysine (R02570, EC 2.3.1.61). Catalysed by 2-oxoglutarate dehydrogenase E2 component (dihydrolipoamide succinyltransferase): AC233_09425.

Modules complete in this genome:
- Glycine cleavage system (M00621)
- Pyruvate oxidation, pyruvate => acetyl-CoA (M00307)
- Lipoic acid biosynthesis, plants and bacteria, octanoyl-ACP => dihydrolipoyl-E2/H (M00881)
